A KEGG organism pathway
Organism: Clostridium cochlearium (Prokaryotes > Bacteria > Clostridia > Clostridium)
Projected from a reference pathway through KEGG orthologs, so not all of it need apply to this organism.

Reaction sequence 1 (genes listed for only part of it)
1) IMP => Xanthosine 5'-phosphate. IMP + NAD+ + H2O <=> Xanthosine 5'-phosphate + NADH + H+ (R01130, EC 1.1.1.205). Catalysed by IMP dehydrogenase: guaB (SAMEA4530647_2115).
2) Xanthosine 5'-phosphate => GMP. ATP + Xanthosine 5'-phosphate + Ammonia <=> AMP + Diphosphate + GMP (R01230, EC 6.3.5.2). Catalysed by GMP synthase (glutamine-hydrolysing): guaA (SAMEA4530647_2114). Alternatively: ATP + Xanthosine 5'-phosphate + L-Glutamine + H2O <=> AMP + Diphosphate + GMP + L-Glutamate (R01231, EC 6.3.5.2). Catalysed by GMP synthase (glutamine-hydrolysing): guaA.
3) GMP <=> GDP. ATP + GMP <=> ADP + GDP (R00332, EC 2.7.4.8). Catalysed by guanylate kinase: gmk (SAMEA4530647_1028).
4) GDP <=> GTP. Reaction R00330. No gene is listed for this step.

Reaction sequence 2 (genes listed for only part of it)
1) UDP <=> dUDP. dUDP + Thioredoxin disulfide + H2O <=> Thioredoxin + UDP (R02018, EC 1.17.4.1). Catalysed by ribonucleoside-diphosphate reductase alpha chain: nrdE (SAMEA4530647_0473).
2) dUDP <=> dUTP. Reaction R02331. No gene is listed for this step.
3) dUTP => dUMP. dUTP + H2O <=> dUMP + Diphosphate (R02100, EC 3.6.1.23). Catalysed by dUTP diphosphatase: dut (SAMEA4530647_1022).
4) dUMP => dTMP. 5,10-Methylenetetrahydrofolate + dUMP + NADPH + H+ <=> Tetrahydrofolate + dTMP + NADP+ (R06613, EC 2.1.1.148). Catalysed by thymidylate synthase (FAD): thyX (SAMEA4530647_2322).
5) dTMP => dTDP. ATP + dTMP <=> ADP + dTDP (R02094, EC 2.7.4.9). Catalysed by dTMP kinase: tmk (SAMEA4530647_0075).
6) dTDP <=> dTTP. Reaction R02093. No gene is listed for this step.

Reaction sequence 3 (genes listed for only part of it)
1) GMP => Guanosine. GMP + H2O <=> Guanosine + Orthophosphate (R01227, EC 3.1.3.5). Catalysed by 5'/3'-nucleotidase: surE (SAMEA4530647_2420); 5'-nucleotidase / UDP-sugar diphosphatase: yhcR (SAMEA4530647_1748).
2) Guanosine <=> Guanine. Guanosine + Orthophosphate <=> Guanine + alpha-D-Ribose 1-phosphate (R02147, EC 2.4.2.1). Catalysed by purine-nucleoside phosphorylase: punA (SAMEA4530647_1331); purine-nucleoside phosphorylase: deoD (SAMEA4530647_1249).
3) Guanine => Xanthine. Reaction R01676. No gene is listed for this step.
4) Xanthine => Urate. Reaction R02103 or R02107. No gene is listed for this step.

Further reactions
  ADP => dADP. dADP + Thioredoxin disulfide + H2O <=> Thioredoxin + ADP (R02017, EC 1.17.4.1). Catalysed by ribonucleoside-diphosphate reductase alpha chain: nrdE.
  GDP => dGDP. dGDP + Thioredoxin disulfide + H2O <=> GDP + Thioredoxin (R02019, EC 1.17.4.1). Catalysed by ribonucleoside-diphosphate reductase alpha chain: nrdE.
  CDP => dCDP. dCDP + Thioredoxin disulfide + H2O <=> Thioredoxin + CDP (R02024, EC 1.17.4.1). Catalysed by ribonucleoside-diphosphate reductase alpha chain: nrdE.
  IMP => Inosine. IMP + H2O <=> Inosine + Orthophosphate (R01126, EC 3.1.3.5). Catalysed by 5'/3'-nucleotidase: surE; 5'-nucleotidase / UDP-sugar diphosphatase: yhcR.
  AMP => Adenosine. AMP + H2O <=> Adenosine + Orthophosphate (R00183, EC 3.1.3.5). Catalysed by 5'/3'-nucleotidase: surE; 5'-nucleotidase / UDP-sugar diphosphatase: yhcR.
  Inosine <=> Hypoxanthine. Inosine + Orthophosphate <=> Hypoxanthine + alpha-D-Ribose 1-phosphate (R01863, EC 2.4.2.1). Catalysed by purine-nucleoside phosphorylase: punA; purine-nucleoside phosphorylase: deoD.
  AMP <=> ADP. ATP + AMP <=> 2 ADP (R00127, EC 2.7.4.3). Catalysed by adenylate kinase: adk (SAMEA4530647_2280).
  UMP <=> UDP. ATP + UMP <=> ADP + UDP (R00158, EC 2.7.4.22). Catalysed by uridylate kinase: pyrH (SAMEA4530647_1080).
  Adenine <=> AMP. AMP + Diphosphate <=> Adenine + 5-Phospho-alpha-D-ribose 1-diphosphate (R00190, EC 2.4.2.7). Catalysed by adenine phosphoribosyltransferase: apt (SAMEA4530647_1887).
  Hypoxanthine => IMP. IMP + Diphosphate <=> Hypoxanthine + 5-Phospho-alpha-D-ribose 1-diphosphate (R01132, EC 2.4.2.8). Catalysed by hypoxanthine phosphoribosyltransferase: hpt_1 (SAMEA4530647_1910), hpt_2 (SAMEA4530647_2361).
  dGTP => Deoxyguanosine. dGTP + H2O <=> Deoxyguanosine + Triphosphate (R01856, EC 3.1.5.1). Catalysed by dGTPase: dgt (SAMEA4530647_1778).
  dGMP => Deoxyguanosine. dGMP + H2O <=> Deoxyguanosine + Orthophosphate (R01968, EC 3.1.3.5). Catalysed by 5'/3'-nucleotidase: surE; 5'-nucleotidase / UDP-sugar diphosphatase: yhcR.
  Deoxyguanosine <=> Guanine. Deoxyguanosine + Orthophosphate <=> Guanine + 2-Deoxy-D-ribose 1-phosphate (R01969, EC 2.4.2.1). Catalysed by purine-nucleoside phosphorylase: punA; purine-nucleoside phosphorylase: deoD.
  Guanine => GMP. GMP + Diphosphate <=> Guanine + 5-Phospho-alpha-D-ribose 1-diphosphate (R01229, EC 2.4.2.22, 2.4.2.8). Catalysed by hypoxanthine phosphoribosyltransferase: hpt_1, hpt_2; xanthine phosphoribosyltransferase: xpt (SAMEA4530647_2054).
  dGMP <=> dGDP. ATP + dGMP <=> ADP + dGDP (R02090, EC 2.7.4.8). Catalysed by guanylate kinase: gmk.
  Uracil => UMP. UMP + Diphosphate <=> Uracil + 5-Phospho-alpha-D-ribose 1-diphosphate (R00966, EC 2.4.2.9). Catalysed by uracil phosphoribosyltransferase: upp (SAMEA4530647_0165); pyrimidine operon attenuation protein / uracil phosphoribosyltransferase: pyrR (SAMEA4530647_1383).
  UMP => Uridine. UMP + H2O <=> Uridine + Orthophosphate (R00963, EC 3.1.3.5). Catalysed by 5'/3'-nucleotidase: surE; 5'-nucleotidase / UDP-sugar diphosphatase: yhcR.
  Uridine => UMP. ATP + Uridine <=> ADP + UMP (R00964, EC 2.7.1.48). Catalysed by uridine kinase: udk_1 (SAMEA4530647_0212), udk_2 (SAMEA4530647_0889).
  Uridine => UMP. GTP + Uridine <=> GDP + UMP (R00968, EC 2.7.1.48). Catalysed by uridine kinase: udk_1, udk_2.
  Uridine => Uracil. Uridine + H2O <=> Uracil + D-Ribose (R01080, EC 3.2.2.3, 3.2.2.8). Catalysed by non-specific riboncleoside hydrolase: rihC (SAMEA4530647_0480).
  Uridine <=> Uracil. Uridine + Orthophosphate <=> Uracil + alpha-D-Ribose 1-phosphate (R01876, EC 2.4.2.2). Catalysed by pyrimidine-nucleoside phosphorylase: pdp (SAMEA4530647_1746).
  CMP => Cytidine. CMP + H2O <=> Cytidine + Orthophosphate (R00511, EC 3.1.3.5). Catalysed by 5'/3'-nucleotidase: surE; 5'-nucleotidase / UDP-sugar diphosphatase: yhcR.
  Cytidine => CMP. ATP + Cytidine <=> ADP + CMP (R00513, EC 2.7.1.48). Catalysed by uridine kinase: udk_1, udk_2.
  CMP <=> CDP. ATP + CMP <=> ADP + CDP (R00512, EC 2.7.4.25). Catalysed by CMP/dCMP kinase: cmk (SAMEA4530647_1134).
  Cytidine => CMP. GTP + Cytidine <=> GDP + CMP (R00517, EC 2.7.1.48). Catalysed by uridine kinase: udk_1, udk_2.
  Cytidine => Uridine. Cytidine + H2O <=> Uridine + Ammonia (R01878, EC 3.5.4.5). Catalysed by cytidine deaminase: cdd (SAMEA4530647_1785).
  Cytidine => Cytosine. Cytidine + H2O <=> Cytosine + D-Ribose (R02137, EC 3.2.2.8). Catalysed by non-specific riboncleoside hydrolase: rihC.
  Cytidine <=> Cytosine. Cytidine + Orthophosphate <=> Cytosine + alpha-D-Ribose 1-phosphate (R02296, EC 2.4.2.2). Catalysed by pyrimidine-nucleoside phosphorylase: pdp.
  dCMP => dUMP. dCMP + H2O <=> dUMP + Ammonia (R01663, EC 3.5.4.12). Catalysed by dCMP deaminase: SAMEA4530647_0166.
  dUMP => dUDP. ATP + dUMP <=> ADP + dUDP (R02098, EC 2.7.4.9). Catalysed by dTMP kinase: tmk.
  dUMP => Deoxyuridine. dUMP + H2O <=> Deoxyuridine + Orthophosphate (R02102, EC 3.1.3.5). Catalysed by 5'/3'-nucleotidase: surE; 5'-nucleotidase / UDP-sugar diphosphatase: yhcR.
  Deoxyuridine => dUMP. ATP + Deoxyuridine <=> ADP + dUMP (R02099, EC 2.7.1.21). Catalysed by thymidine kinase: tdk (SAMEA4530647_0156).
  dCMP => Deoxycytidine. dCMP + H2O <=> Deoxycytidine + Orthophosphate (R01664, EC 3.1.3.5). Catalysed by 5'/3'-nucleotidase: surE; 5'-nucleotidase / UDP-sugar diphosphatase: yhcR.
  dCMP <=> dCDP. ATP + dCMP <=> ADP + dCDP (R01665, EC 2.7.4.25). Catalysed by CMP/dCMP kinase: cmk.
  Deoxycytidine => Deoxyuridine. Deoxycytidine + H2O <=> Deoxyuridine + Ammonia (R02485, EC 3.5.4.5). Catalysed by cytidine deaminase: cdd.
  dTMP => Thymidine. dTMP + H2O <=> Thymidine + Orthophosphate (R01569, EC 3.1.3.5). Catalysed by 5'/3'-nucleotidase: surE; 5'-nucleotidase / UDP-sugar diphosphatase: yhcR.
  Thymidine => dTMP. ATP + Thymidine <=> ADP + dTMP (R01567, EC 2.7.1.21). Catalysed by thymidine kinase: tdk.
  Thymidine <=> Thymine. Thymidine + Orthophosphate <=> Thymine + 2-Deoxy-D-ribose 1-phosphate (R01570, EC 2.4.2.2). Catalysed by pyrimidine-nucleoside phosphorylase: pdp.
  dTTP => dTMP. dTTP + H2O <=> dTMP + Diphosphate (R11323, EC 3.6.1.-). Catalysed by nucleoside triphosphate pyrophosphatase: maf (SAMEA4530647_1841).
  Adenosine <=> Adenine. Adenosine + Orthophosphate <=> Adenine + alpha-D-Ribose 1-phosphate (R01561, EC 2.4.2.1). Catalysed by purine-nucleoside phosphorylase: punA; purine-nucleoside phosphorylase: deoD.
  Xanthine => Xanthosine 5'-phosphate. Xanthosine 5'-phosphate + Diphosphate <=> Xanthine + 5-Phospho-alpha-D-ribose 1-diphosphate (R02142, EC 2.4.2.22, 2.4.2.8). Catalysed by hypoxanthine phosphoribosyltransferase: hpt_1, hpt_2; xanthine phosphoribosyltransferase: xpt.
  Xanthosine 5'-phosphate => Xanthosine. Xanthosine 5'-phosphate + H2O <=> Xanthosine + Orthophosphate (R02719, EC 3.1.3.5). Catalysed by 5'/3'-nucleotidase: surE; 5'-nucleotidase / UDP-sugar diphosphatase: yhcR.
  Xanthosine <=> Xanthine. Xanthosine + Orthophosphate <=> Xanthine + alpha-D-Ribose 1-phosphate (R02297, EC 2.4.2.1). Catalysed by purine-nucleoside phosphorylase: punA; purine-nucleoside phosphorylase: deoD.
  ATP => dATP. ATP + Formate <=> dATP + CO2 + H2O (R11634, EC 1.1.98.6). Catalysed by ribonucleoside-triphosphate reductase (formate): nrdD (SAMEA4530647_0115).
  GTP => dGTP. GTP + Formate <=> dGTP + CO2 + H2O (R11633, EC 1.1.98.6). Catalysed by ribonucleoside-triphosphate reductase (formate): nrdD.
  UTP => UMP. UTP + H2O <=> UMP + Diphosphate (R00662, EC 3.6.1.-). Catalysed by nucleoside triphosphate pyrophosphatase: maf.
  UTP => dUTP. UTP + Formate <=> dUTP + CO2 + H2O (R11635, EC 1.1.98.6). Catalysed by ribonucleoside-triphosphate reductase (formate): nrdD.
  CTP => CMP. CTP + H2O <=> CMP + Diphosphate (R00515, EC 3.6.1.-). Catalysed by nucleoside triphosphate pyrophosphatase: maf.
  CTP => dCTP. CTP + Formate <=> dCTP + CO2 + H2O (R11636, EC 1.1.98.6). Catalysed by ribonucleoside-triphosphate reductase (formate): nrdD.
  XTP => Xanthosine 5'-phosphate. XTP + H2O <=> Xanthosine 5'-phosphate + Diphosphate (R02720, EC 3.6.1.66). Catalysed by XTP/dITP diphosphohydrolase: SAMEA4530647_2078.
  dITP => 2'-Deoxyinosine 5'-phosphate. dITP + H2O <=> 2'-Deoxyinosine 5'-phosphate + Diphosphate (R03531, EC 3.6.1.66). Catalysed by XTP/dITP diphosphohydrolase: SAMEA4530647_2078.
  2'-Deoxyinosine 5'-phosphate => Deoxyinosine. 2'-Deoxyinosine 5'-phosphate + H2O <=> Deoxyinosine + Orthophosphate (R12958, EC 3.1.3.5). Catalysed by 5'/3'-nucleotidase: surE; 5'-nucleotidase / UDP-sugar diphosphatase: yhcR.
  Deoxyinosine <=> Hypoxanthine. Deoxyinosine + Orthophosphate <=> Hypoxanthine + 2-Deoxy-D-ribose 1-phosphate (R02748, EC 2.4.2.1). Catalysed by purine-nucleoside phosphorylase: punA; purine-nucleoside phosphorylase: deoD.
  dAMP <=> dADP. ATP + dAMP <=> ADP + dADP (R01547, EC 2.7.4.3). Catalysed by adenylate kinase: adk.
  dAMP => Deoxyadenosine. dAMP + H2O <=> Deoxyadenosine + Orthophosphate (R02088, EC 3.1.3.5). Catalysed by 5'/3'-nucleotidase: surE; 5'-nucleotidase / UDP-sugar diphosphatase: yhcR.
  Deoxyadenosine <=> Adenine. Deoxyadenosine + Orthophosphate <=> Adenine + 2-Deoxy-D-ribose 1-phosphate (R02557, EC 2.4.2.1). Catalysed by purine-nucleoside phosphorylase: punA; purine-nucleoside phosphorylase: deoD.

The pathway described above: Nucleotide metabolism - Clostridium cochlearium
KEGG pathway ccoh01232
Class: Pathway map
